Valine, leucine and isoleucine biosynthesis - Vreelandella neptunia MSP3
KEGG pathway half00290
Organism: Vreelandella neptunia MSP3 (Prokaryotes > Bacteria > other Gammaproteobacteria > Vreelandella)
Derived from the reference map by orthology, which does not show that the pathway is active here.
Class: Metabolism > Amino acid metabolism

## Valine/isoleucine biosynthesis, pyruvate => valine / 2-oxobutanoate => isoleucine (module M00019, complete in this genome)
(1) Pyruvate => (S)-2-Acetolactate. (S)-2-Acetolactate + CO2 <=> 2 Pyruvate (R00226, EC 2.2.1.6). Catalysed by acetolactate synthase I/II/III large subunit: QEN58_04370, QEN58_16050, QEN58_16815; acetolactate synthase I/III small subunit: ilvN (QEN58_16045).
(2) (S)-2-Acetolactate <=> 3-Hydroxy-3-methyl-2-oxobutanoic acid (R05071, EC 1.1.1.86). Catalysed by ketol-acid reductoisomerase: ilvC (QEN58_04950).
(3) 3-Hydroxy-3-methyl-2-oxobutanoic acid <=> (R)-2,3-Dihydroxy-3-methylbutanoate. (R)-2,3-Dihydroxy-3-methylbutanoate + NADP+ <=> 3-Hydroxy-3-methyl-2-oxobutanoic acid + NADPH + H+ (R04440, EC 1.1.1.86). Catalysed by ketol-acid reductoisomerase: ilvC.
  Alternative to steps 2-3: (S)-2-Acetolactate => (R)-2,3-Dihydroxy-3-methylbutanoate. (R)-2,3-Dihydroxy-3-methylbutanoate + NADP+ <=> (S)-2-Acetolactate + NADPH + H+ (R04439, EC 1.1.1.86). Catalysed by ketol-acid reductoisomerase: ilvC.
(4) (R)-2,3-Dihydroxy-3-methylbutanoate => 3-Methyl-2-oxobutanoic acid. (R)-2,3-Dihydroxy-3-methylbutanoate <=> 3-Methyl-2-oxobutanoic acid + H2O (R04441, EC 4.2.1.9). Catalysed by dihydroxy-acid dehydratase: ilvD (QEN58_06280), ilvD (QEN58_12945).
(5) 3-Methyl-2-oxobutanoic acid => L-Valine. L-Valine + 2-Oxoglutarate <=> 3-Methyl-2-oxobutanoic acid + L-Glutamate (R01214, EC 2.6.1.42). Catalysed by branched-chain amino acid aminotransferase: QEN58_02635, QEN58_03075.
(6) New starting compound: 2-Oxobutanoate => (S)-2-Aceto-2-hydroxybutanoate. Pyruvate + 2-Oxobutanoate <=> (S)-2-Aceto-2-hydroxybutanoate + CO2 (R08648, EC 2.2.1.6). Catalysed by acetolactate synthase I/II/III large subunit: QEN58_04370, QEN58_16050, QEN58_16815; acetolactate synthase I/III small subunit: ilvN.
(7) (S)-2-Aceto-2-hydroxybutanoate <=> (R)-3-Hydroxy-3-methyl-2-oxopentanoate (R05069, EC 1.1.1.86). Catalysed by ketol-acid reductoisomerase: ilvC.
(8) (R)-3-Hydroxy-3-methyl-2-oxopentanoate <=> (R)-2,3-Dihydroxy-3-methylpentanoate. (R)-2,3-Dihydroxy-3-methylpentanoate + NADP+ <=> (R)-3-Hydroxy-3-methyl-2-oxopentanoate + NADPH + H+ (R05068, EC 1.1.1.86). Catalysed by ketol-acid reductoisomerase: ilvC.
(9) (R)-2,3-Dihydroxy-3-methylpentanoate => (S)-3-Methyl-2-oxopentanoic acid. (R)-2,3-Dihydroxy-3-methylpentanoate <=> (S)-3-Methyl-2-oxopentanoic acid + H2O (R05070, EC 4.2.1.9). Catalysed by dihydroxy-acid dehydratase: ilvD.
(10) (S)-3-Methyl-2-oxopentanoic acid => L-Isoleucine. L-Isoleucine + 2-Oxoglutarate <=> (S)-3-Methyl-2-oxopentanoic acid + L-Glutamate (R02199, EC 2.6.1.42). Catalysed by branched-chain amino acid aminotransferase: QEN58_02635, QEN58_03075.

## Leucine biosynthesis, 2-oxoisovalerate => 2-oxoisocaproate (module M00432, complete in this genome)
(1) 3-Methyl-2-oxobutanoic acid + Acetyl-CoA => alpha-Isopropylmalate. alpha-Isopropylmalate + CoA <=> Acetyl-CoA + 3-Methyl-2-oxobutanoic acid + H2O (R01213, EC 2.3.3.13). Catalysed by 2-isopropylmalate synthase: leuA (QEN58_06890), QEN58_14645.
(2) alpha-Isopropylmalate <=> (2R,3S)-3-Isopropylmalate. alpha-Isopropylmalate <=> 2-Isopropylmaleate + H2O (R03968, EC 4.2.1.33). Catalysed by 3-isopropylmalate/(R)-2-methylmalate dehydratase large subunit: leuC (QEN58_10735); 3-isopropylmalate/(R)-2-methylmalate dehydratase small subunit: leuD (QEN58_10730). Then: (2R,3S)-3-Isopropylmalate <=> 2-Isopropylmaleate + H2O (R04001, EC 4.2.1.33). Catalysed by 3-isopropylmalate/(R)-2-methylmalate dehydratase large subunit: leuC; 3-isopropylmalate/(R)-2-methylmalate dehydratase small subunit: leuD.
(3) (2R,3S)-3-Isopropylmalate => 4-Methyl-2-oxopentanoate. (2R,3S)-3-Isopropylmalate + NAD+ <=> (2S)-2-Isopropyl-3-oxosuccinate + NADH + H+ (R04426, EC 1.1.1.85). Catalysed by 3-isopropylmalate dehydrogenase: leuB (QEN58_10725). Then: 4-Methyl-2-oxopentanoate + CO2 <=> (2S)-2-Isopropyl-3-oxosuccinate (R01652). Non-enzymatic.

## Isoleucine biosynthesis, pyruvate => 2-oxobutanoate (module M00535, partly present)
(1) Pyruvate => (R)-2-Methylmalate. Reaction R07399. No gene is listed for this step.
(2) (R)-2-Methylmalate => 2-Methylmaleate. (R)-2-Methylmalate <=> 2-Methylmaleate + H2O (R03896, EC 4.2.1.35). Catalysed by 3-isopropylmalate/(R)-2-methylmalate dehydratase large subunit: leuC; 3-isopropylmalate/(R)-2-methylmalate dehydratase small subunit: leuD.
(3) 2-Methylmaleate => D-erythro-3-Methylmalate. 2-Methylmaleate + H2O <=> D-erythro-3-Methylmalate (R03898, EC 4.2.1.35). Catalysed by 3-isopropylmalate/(R)-2-methylmalate dehydratase large subunit: leuC; 3-isopropylmalate/(R)-2-methylmalate dehydratase small subunit: leuD.
(4) D-erythro-3-Methylmalate => 2-Oxobutanoate. 2-Oxobutanoate + CO2 + NADH + H+ <=> D-erythro-3-Methylmalate + NAD+ (R00994, EC 1.1.1.85). Catalysed by 3-isopropylmalate dehydrogenase: leuB.

## Further reactions
  L-Threonine => 2-Oxobutanoate. L-Threonine <=> 2-Oxobutanoate + Ammonia (R00996, EC 4.3.1.19). Catalysed by threonine dehydratase: ilvA (QEN58_00110).
  3-Methyl-2-oxobutanoic acid <=> L-Valine. L-Valine + Pyruvate <=> 3-Methyl-2-oxobutanoic acid + L-Alanine (R01215, EC 2.6.1.66). Catalysed by alanine-synthesizing transaminase: QEN58_05785.
  L-Leucine <=> 4-Methyl-2-oxopentanoate. L-Leucine + 2-Oxoglutarate <=> 4-Methyl-2-oxopentanoate + L-Glutamate (R01090, EC 2.6.1.42). Catalysed by branched-chain amino acid aminotransferase: QEN58_02635, QEN58_03075.

## Compounds on the reference map, across all species
Pyruvate; Acetyl-CoA; 2-Oxobutanoate; L-Leucine; 3-Methyl-2-oxobutanoic acid; L-Valine; L-Threonine; 4-Methyl-2-oxopentanoate; L-Isoleucine; (S)-3-Methyl-2-oxopentanoic acid; 2-Methylmaleate; alpha-Isopropylmalate; (R)-2-Methylmalate; 2-Isopropylmaleate; 3-Hydroxy-3-methyl-2-oxobutanoic acid; (2S)-2-Isopropyl-3-oxosuccinate; (R)-2,3-Dihydroxy-3-methylbutanoate; (2R,3S)-3-Isopropylmalate; (S)-2-Aceto-2-hydroxybutanoate; (R)-2,3-Dihydroxy-3-methylpentanoate; (S)-2-Acetolactate; D-erythro-3-Methylmalate; (R)-3-Hydroxy-3-methyl-2-oxopentanoate

## Modules complete in this genome
  Valine/isoleucine biosynthesis, pyruvate => valine / 2-oxobutanoate => isoleucine (M00019)
  Isoleucine biosynthesis, threonine => 2-oxobutanoate => isoleucine (M00570)
  Leucine biosynthesis, 2-oxoisovalerate => 2-oxoisocaproate (M00432)

## Related pathways
  Glycine, serine and threonine metabolism; Valine, leucine and isoleucine degradation; Pyruvate metabolism
